Path2Models BMID000000140234: Inositol phosphate metabolism
Organism: Variovorax paradoxus (strain S110)
7 reactions and 6 genes.
The model assigns no subsystems; reactions are grouped by the KEGG pathway of their KEGG reaction, so a group may be only a fragment of its pathway. Arrows are two-way because the pipeline did not curate directions.

reaction | equation | compartment | EC | gene rule | PMID
MNXR5115_i: D-glyceraldehyde-3-phosphate aldose-ketose-isomerase | glycerone phosphate <=> D-glyceraldehyde 3-phosphate | intracellular | 5.3.1.1 | Vapar_3512 | -
MNXR3546_i: 1D-myo-Inositol 3-phosphate phosphohydrolase | H2O + 1D-myo-inositol 3-phosphate(2-) <=> myo-inositol + phosphate | intracellular | 3.1.3.25 | Vapar_3566 | -
MNXR3547_i: 1D-myo-Inositol 4-phosphate phosphohydrolase | H2O + 1D-myo-inositol 4-phosphate(2-) <=> myo-inositol + phosphate | intracellular | 3.1.3.25 | Vapar_3566 | -
MNXR3542_i: 1D-myo-Inositol 1-phosphate phosphohydrolase | H2O + 1D-myo-inositol 1-phosphate(2-) <=> myo-inositol + phosphate | intracellular | 3.1.3.25 | Vapar_3566 | -
MNXR15313_i: 1-Phosphatidyl-D-myo-inositol inositolphosphohydrolase | H2O + a 1-phosphatidyl-1D-myo-inositol <=> 1,2-diacyl-sn-glycerol + 1D-myo-inositol 1-phosphate(2-) | intracellular | 3.1.4.3, 4.6.1.13 | Vapar_0881 or Vapar_1068 | -
MNXR3607_i: 3-Oxopropanoate:NAD+ oxidoreductase (decarboxylating, CoA-acetylating) | CoA + 3-oxopropanoate + NAD(+) <=> NADH(2-) + CO(2) + acetyl-CoA(4-) | intracellular | 1.2.1.-, 1.2.1.18, 1.2.1.27 | Vapar_3257 or Vapar_3271 | -
MNXR5704_i: 3-Oxopropanoate:NADP+ oxidoreductase (decarboxylating, CoA-acetylating) | CO(2) + acetyl-CoA(4-) + NADPH <=> CoA + 3-oxopropanoate + NADP(+) | intracellular | 1.2.1.-, 1.2.1.18 | Vapar_3257 or Vapar_3271 | -